One subsystem of workspaceSIIIKEstillAddingMetsAndMBs12thSep (franciscozorrilla/Chalmers-iGEM2018), a genome-scale metabolic model of an organism or community that the file does not name: 8 reactions and 1 gene.

1. PI 4,5-P2 phospholipase C (1-16:0, 2-16:1), cytoplasm, EC 3.1.4.11
   H2O + 1-phosphatidyl-1D-myo-inositol 4,5-bisphosphate (1-16:0, 2-16:1) → 1D-myo-inositol 1,4,5-trisphosphate + H+ + diglyceride (1-16:0, 2-16:1)  (system)
   Genes: KQC40376.1
   Note: Included by getModelFromHomology

2. PI 4,5-P2 phospholipase C (1-16:1, 2-16:1), cytoplasm, EC 3.1.4.11
   H2O + 1-phosphatidyl-1D-myo-inositol 4,5-bisphosphate (1-16:1, 2-16:1) → 1D-myo-inositol 1,4,5-trisphosphate + H+ + diglyceride (1-16:1, 2-16:1)  (system)
   Genes: KQC40376.1
   Note: Included by getModelFromHomology

3. PI 4,5-P2 phospholipase C (1-18:0, 2-16:1), cytoplasm, EC 3.1.4.11
   H2O + 1-phosphatidyl-1D-myo-inositol 4,5-bisphosphate (1-18:0, 2-16:1) → 1D-myo-inositol 1,4,5-trisphosphate + H+ + diglyceride (1-18:0, 2-16:1)  (system)
   Genes: KQC40376.1
   Note: Included by getModelFromHomology

4. PI 4,5-P2 phospholipase C (1-18:1, 2-16:1), cytoplasm, EC 3.1.4.11
   H2O + 1-phosphatidyl-1D-myo-inositol 4,5-bisphosphate (1-18:1, 2-16:1) → 1D-myo-inositol 1,4,5-trisphosphate + H+ + diglyceride (1-18:1, 2-16:1)  (system)
   Genes: KQC40376.1
   Note: Included by getModelFromHomology

5. PI 4,5-P2 phospholipase C (1-16:0, 2-18:1), cytoplasm, EC 3.1.4.11
   H2O + 1-phosphatidyl-1D-myo-inositol 4,5-bisphosphate (1-16:0, 2-18:1) → 1D-myo-inositol 1,4,5-trisphosphate + H+ + diglyceride (1-16:0, 2-18:1)  (system)
   Genes: KQC40376.1
   Note: Included by getModelFromHomology

6. PI 4,5-P2 phospholipase C (1-16:1, 2-18:1), cytoplasm, EC 3.1.4.11
   H2O + 1-phosphatidyl-1D-myo-inositol 4,5-bisphosphate (1-16:1, 2-18:1) → 1D-myo-inositol 1,4,5-trisphosphate + H+ + diglyceride (1-16:1, 2-18:1)  (system)
   Genes: KQC40376.1
   Note: Included by getModelFromHomology

7. PI 4,5-P2 phospholipase C (1-18:0, 2-18:1), cytoplasm, EC 3.1.4.11
   H2O + 1-phosphatidyl-1D-myo-inositol 4,5-bisphosphate (1-18:0, 2-18:1) → 1D-myo-inositol 1,4,5-trisphosphate + H+ + diglyceride (1-18:0, 2-18:1)  (system)
   Genes: KQC40376.1
   Note: Included by getModelFromHomology

8. PI 4,5-P2 phospholipase C (1-18:1, 2-18:1), cytoplasm, EC 3.1.4.11
   H2O + 1-phosphatidyl-1D-myo-inositol 4,5-bisphosphate (1-18:1, 2-18:1) → 1D-myo-inositol 1,4,5-trisphosphate + H+ + diglyceride (1-18:1, 2-18:1)  (system)
   Genes: KQC40376.1
   Note: Included by getModelFromHomology

Subsystem: AGE-RAGE signaling pathway in diabetic complications